Mergem of iBsu1103v2 translated to bigg (mergem v1.1.0) (felipeg210303/GEMcompare): Transport, Inner Membrane
Organism: an organism or community that the file does not name
31 reactions and 55 genes.
The model file names no subsystems; reactions are grouped by the subsystem or pathway that their identifiers have in BiGG, VMH, KEGG or MetaCyc, so a group may be only a fragment of its pathway.

reaction | equation | compartment | EC | gene rule | PMID
R_SALCptspp: salicin transport via PEPPyr PTS | Phosphoenolpyruvate_C3H3O6P [cytosol] + Salicin_C13H18O7 [extracellular space] <=> Pyruvate_C3H3O3 [cytosol] + Salicin-6P_C13H18O10P [cytosol] | several | - | peg.1392 and peg.1393 and peg.3932 | -
MNLptspp: mannitol transport via PEPPyr PTS | Phosphoenolpyruvate_C3H3O6P [cytosol] + D-Mannitol_C6H14O6 [extracellular space] <=> Pyruvate_C3H3O3 [cytosol] + D-mannitol-1-phosphate_C6H14O9P [cytosol] | several | - | peg.1392 and peg.1393 and peg.399 | -
R_CELBpts: cellobiose transport via PEPPyr PTS | Phosphoenolpyruvate_C3H3O6P [cytosol] + CELB_C12H22O11 [extracellular space] <=> Pyruvate_C3H3O3 [cytosol] + cellobiose 6-phoshate [cytosol] | several | - | (peg.3844 and peg.3862 and peg.3864) or (peg.3862 and peg.3863 and peg.3864) or (peg.581 and peg.582 and peg.583) | -
R_PYRt2rpp: Pyruvate transport via proton symport | Pyruvate_C3H3O3 [extracellular space] + H+_H [extracellular space] <=> Pyruvate_C3H3O3 [cytosol] + H+_H [cytosol] | several | - | BIOLOGGAPFILLING | -
R_PACALDt2rpp: Phenylacetaldehyde transport in via proton symport | H+_H [extracellular space] + alpha-Tolualdehyde_C8H8O [extracellular space] <=> H+_H [cytosol] + alpha-Tolualdehyde_C8H8O [cytosol] | several | - | GROWMATCH | -
R_FUCtpp: L-Fucose transport in via proton symport | H+_H [extracellular space] + L-Fucose_C6H12O5 [extracellular space] <=> H+_H [cytosol] + L-Fucose_C6H12O5 [cytosol] | several | - | BIOLOGGAPFILLING | -
R_ALLTNt2rpp: allantoin transport in via proton symport | H+_H [extracellular space] + Allantoin_C4H6N4O3 [extracellular space] <=> H+_H [cytosol] + Allantoin_C4H6N4O3 [cytosol] | several | - | peg.3654 | -
R_DSERt2pp: D-serine transport in/out via proton symport | H+_H [extracellular space] + D-Serine_C3H7NO3 [extracellular space] <=> H+_H [cytosol] + D-Serine_C3H7NO3 [cytosol] | several | - | peg.562 or peg.2712 | -
GLYBt2pp: betaine (glycine betaine) transport in/out via proton symport | H+_H [extracellular space] + BET_C5H11NO2 [extracellular space] <=> H+_H [cytosol] + BET_C5H11NO2 [cytosol] | several | - | peg.3010 | -
GLCt2pp: D-glucose transport in via proton symport | D-Glucose_C6H12O6 [extracellular space] + H+_H [extracellular space] <=> D-Glucose_C6H12O6 [cytosol] + H+_H [cytosol] | several | - | peg.1052 or peg.393 | -
CRO4t3pp: chromate transport out via proton antiport | H+_H [cytosol] + chromate_H2O4Cr [extracellular space] => H+_H [extracellular space] + chromate_H2O4Cr [cytosol] | several | - | peg.3619 or peg.3620 | -
R_MNt2pp: manganese transport in via proton symport | Mn2+_Mn [extracellular space] + H+_H [extracellular space] => Mn2+_Mn [cytosol] + H+_H [cytosol] | several | - | peg.436 | -
R_BALAt2pp: beta-Alanine transport in via proton symport | H+_H [extracellular space] + beta-Alanine_C3H7NO2 [extracellular space] <=> H+_H [cytosol] + beta-Alanine_C3H7NO2 [cytosol] | several | - | peg.562 | -
ACACt2pp: acetoacetate transport via proton symport | H+_H [extracellular space] + Acetoacetate_C4H5O3 [extracellular space] <=> H+_H [cytosol] + Acetoacetate_C4H5O3 [cytosol] | several | - | BIOLOGGAPFILLING | -
GLYCLTt2rpp: Glycolate transport via proton symport | H+_H [extracellular space] + Glycolate_C2H3O3 [extracellular space] <=> H+_H [cytosol] + Glycolate_C2H3O3 [cytosol] | several | - | peg.3425 or peg.307 | -
ADNt2pp: ADNt2r | H+_H [extracellular space] + Adenosine_C10H13N5O4 [extracellular space] <=> H+_H [cytosol] + Adenosine_C10H13N5O4 [cytosol] | several | - | peg.3876 or peg.3654 | -
INSt2pp: INSt2r | H+_H [extracellular space] + Inosine_C10H12N4O5 [extracellular space] <=> H+_H [cytosol] + Inosine_C10H12N4O5 [cytosol] | several | - | peg.3876 or peg.3654 | -
R_ZN2t4pp: ZN2t4 | Zn2+_Zn [cytosol] + H+_H [extracellular space] + K+_K [extracellular space] <=> Zn2+_Zn [extracellular space] + H+_H [cytosol] + K+_K [cytosol] | several | - | peg.2667 | -
R_GLUt2rpp: GLUt2 | L-Glutamate_C5H8NO4 [extracellular space] + H+_H [extracellular space] <=> L-Glutamate_C5H8NO4 [cytosol] + H+_H [cytosol] | several | - | peg.1022 or peg.235 | -
R_LEUt2rpp: Branched chain amino acidH+ symporter (Leucine) | H+_H [extracellular space] + L-Leucine_C6H13NO2 [extracellular space] <=> H+_H [cytosol] + L-Leucine_C6H13NO2 [cytosol] | several | - | (peg.2671 and peg.2672 and peg.2673) or peg.2963 | -
DCYTt2pp: Deoxycytidine ion-coupled transport | H+_H [extracellular space] + Deoxycytidine_C9H13N3O4 [extracellular space] <=> H+_H [cytosol] + Deoxycytidine_C9H13N3O4 [cytosol] | several | - | peg.3946 or peg.3907 or peg.3224 | -
TREptspp: trehalose transport via PEPPyr PTS | Phosphoenolpyruvate_C3H3O6P [cytosol] + TRHL_C12H22O11 [extracellular space] <=> Pyruvate_C3H3O3 [cytosol] + Trehalose 6-phosphate [cytosol] | several | 2.7.1.69 | peg.1392 and peg.1393 and peg.780 | -
MALTTRabcpp: Maltotriose transport via ABC system | H2O_H2O [cytosol] + ATP_C10H13N5O13P3 [cytosol] + Amylotriose_C18H32O16 [extracellular space] => ADP_C10H13N5O10P2 [cytosol] + Phosphate_HO4P [cytosol] + H+_H [cytosol] + Amylotriose_C18H32O16 [cytosol] | several | 3.6.3 | BIOLOGGAPFILLING | -
G6Pt6_2pp: Glucose-6-phosphate transport via phosphate antiport | 2 Phosphate_HO4P [cytosol] + D-glucose-6-phosphate_C6H12O9P [extracellular space] <=> 2 Phosphate_HO4P [extracellular space] + D-glucose-6-phosphate_C6H12O9P [cytosol] | several | - | BIOLOGGAPFILLING | -
CA2abc1pp: calcium efflux  via ABC system | H2O_H2O [cytosol] + ATP_C10H13N5O13P3 [cytosol] + Ca2+_Ca [cytosol] => ADP_C10H13N5O10P2 [cytosol] + Phosphate_HO4P [cytosol] + Ca2+_Ca [extracellular space] + H+_H [cytosol] | several | 3.6.3, 3.6.3.8 | peg.1567 | -
R_CO2tpp: CO2 transport via diffusion | CO2_CO2 [extracellular space] <=> CO2_CO2 [cytosol] | several | - | none (spontaneous) | -
ALLabcpp: D-Allose ABC transport | H2O_H2O [cytosol] + ATP_C10H13N5O13P3 [cytosol] + D-Allose_C6H12O6 [extracellular space] => ADP_C10H13N5O10P2 [cytosol] + Phosphate_HO4P [cytosol] + H+_H [cytosol] + D-Allose_C6H12O6 [cytosol] | several | - | BIOLOGGAPFILLING | -
R_TAURabcpp: Taurine-ABC transport | H2O_H2O [cytosol] + ATP_C10H13N5O13P3 [cytosol] + Taurine_C2H7NO3S [extracellular space] => ADP_C10H13N5O10P2 [cytosol] + Phosphate_HO4P [cytosol] + H+_H [cytosol] + Taurine_C2H7NO3S [cytosol] | several | 3.6.3.36 | peg.882 and peg.883 and peg.884 | -
HISabcpp: L-Histidine-ABC transport | H2O_H2O [cytosol] + ATP_C10H13N5O13P3 [cytosol] + L-Histidine_C6H9N3O2 [extracellular space] => ADP_C10H13N5O10P2 [cytosol] + Phosphate_HO4P [cytosol] + H+_H [cytosol] + L-Histidine_C6H9N3O2 [cytosol] | several | 3.6.3.21 | peg.2937 and peg.2938 and peg.2939 and peg.2941 | -
GALabcpp: D-Galactose ABC transport | H2O_H2O [cytosol] + ATP_C10H13N5O13P3 [cytosol] + Galactose_C6H12O6 [extracellular space] => ADP_C10H13N5O10P2 [cytosol] + Phosphate_HO4P [cytosol] + H+_H [cytosol] + Galactose_C6H12O6 [cytosol] | several | 3.6.3.17 | (peg.3157 and peg.3158 and peg.3159 and peg.3160) or (peg.3030 and peg.3031 and peg.3032) or (peg.3261 and peg.3264 and peg.3265 and peg.3266) | -
R_GLCabcpp: D-Glucose-ABC transport | H2O_H2O [cytosol] + ATP_C10H13N5O13P3 [cytosol] + D-Glucose_C6H12O6 [extracellular space] => ADP_C10H13N5O10P2 [cytosol] + Phosphate_HO4P [cytosol] + D-Glucose_C6H12O6 [cytosol] + H+_H [cytosol] | several | 3.6.3.17 | (peg.3157 and peg.3158 and peg.3159 and peg.3160) or (peg.3030 and peg.3031 and peg.3032) or (peg.3261 and peg.3264 and peg.3265 and peg.3266) | -